Reactions with no subsystem in Komagataella phaffii GS115 (part 55 of 115)
Subsystem of modelPP_Insulin (edkerk/pcSecYeastSpecies), a genome-scale metabolic model of Komagataella phaffii GS115. It holds 18082 reactions and 849 genes.

11205. r_PAS_chr1-4_0150_subunit_degradation
   882 H2O + 882 ATP + PAS_chr1-4_0150_subunit → 882 H+ + 882 Phosphate + 25 L-Glutamine + 39 L-Glutamate + 882 ADP + 9 L-Methionine + 47 L-Serine + 65 L-Alanine + 36 L-Aspartate + 62 Glycine + 29 L-Asparagine + 24 L-Arginine + 9 L-Tryptophan + 31 L-Phenylalanine + 38 L-Lysine + 24 L-Tyrosine + 38 L-Threonine + 2 L-Cysteine + 65 L-Leucine + 18 L-Histidine + 43 L-Valine + 39 L-Proline + 37 L-Isoleucine  (cytoplasm)

11206. PAS_chr1-4_0153 folding into c
   PAS_chr1-4_0153_peptide → PAS_chr1-4_0153_folding  (cytoplasm)

11207. PAS_chr1-4_0153 Misfolding
   PAS_chr1-4_0153_folding → PAS_chr1-4_0153_misfolding  (cytoplasm)

11208. PAS_chr1-4_0153 Misfolding
   PAS_chr1-4_0153_misfolding → PAS_chr1-4_0153_subunit  (cytoplasm)

11209. r_PAS_chr1-4_0153_subunit_degradation
   1820 H2O + 1820 ATP + PAS_chr1-4_0153_subunit → 1820 H+ + 1820 Phosphate + 54 L-Glutamine + 81 L-Glutamate + 1820 ADP + 17 L-Methionine + 99 L-Serine + 92 L-Alanine + 102 L-Aspartate + 91 Glycine + 61 L-Asparagine + 65 L-Arginine + 14 L-Tryptophan + 54 L-Phenylalanine + 90 L-Lysine + 51 L-Tyrosine + 86 L-Threonine + 7 L-Cysteine + 153 L-Leucine + 25 L-Histidine + 101 L-Valine + 74 L-Proline + 84 L-Isoleucine  (cytoplasm)

11210. PAS_chr1-4_0160 folding into c
   PAS_chr1-4_0160_peptide → PAS_chr1-4_0160_folding  (cytoplasm)

11211. PAS_chr1-4_0160 Misfolding
   PAS_chr1-4_0160_folding → PAS_chr1-4_0160_misfolding  (cytoplasm)

11212. PAS_chr1-4_0160 Misfolding
   PAS_chr1-4_0160_misfolding → PAS_chr1-4_0160_subunit  (cytoplasm)

11213. r_PAS_chr1-4_0160_subunit_degradation
   1095 H2O + 1095 ATP + PAS_chr1-4_0160_subunit → 1095 H+ + 1095 Phosphate + 36 L-Glutamine + 62 L-Glutamate + 1095 ADP + 15 L-Methionine + 60 L-Serine + 80 L-Alanine + 51 L-Aspartate + 51 Glycine + 25 L-Asparagine + 34 L-Arginine + 3 L-Tryptophan + 27 L-Phenylalanine + 54 L-Lysine + 26 L-Tyrosine + 52 L-Threonine + 14 L-Cysteine + 82 L-Leucine + 13 L-Histidine + 75 L-Valine + 40 L-Proline + 44 L-Isoleucine  (cytoplasm)

11214. PAS_chr1-4_0181 folding into c
   PAS_chr1-4_0181_peptide → PAS_chr1-4_0181_folding  (cytoplasm)

11215. PAS_chr1-4_0181 Misfolding
   PAS_chr1-4_0181_folding → PAS_chr1-4_0181_misfolding  (cytoplasm)

11216. PAS_chr1-4_0181 Misfolding
   PAS_chr1-4_0181_misfolding → PAS_chr1-4_0181_subunit  (cytoplasm)

11217. r_PAS_chr1-4_0181_subunit_degradation
   538 H2O + 538 ATP + PAS_chr1-4_0181_subunit → 538 H+ + 538 Phosphate + 17 L-Glutamine + 24 L-Glutamate + 538 ADP + 11 L-Methionine + 37 L-Serine + 18 L-Alanine + 26 L-Aspartate + 23 Glycine + 23 L-Asparagine + 20 L-Arginine + 3 L-Tryptophan + 9 L-Phenylalanine + 28 L-Lysine + 16 L-Tyrosine + 15 L-Threonine + 7 L-Cysteine + 34 L-Leucine + 18 L-Histidine + 29 L-Valine + 30 L-Proline + 27 L-Isoleucine  (cytoplasm)

11218. PAS_chr1-4_0187_Post_translation_PSTA_sec_RAC_complex
   PAS_chr1-4_0187_peptide → PAS_chr1-4_0187_translocate_1  (cytoplasm)

11219. PAS_chr1-4_0187_Post_translation_PSTA_sec_Ssa1_Ydj1_Snl1_complex
   H2O + ATP + PAS_chr1-4_0187_translocate_1 → H+ + Phosphate + ADP + PAS_chr1-4_0187_translocate_2  (cytoplasm)

11220. PAS_chr1-4_0187_Post_translation_PSTA_sec_SEC61SEC63C_complex
   PAS_chr1-4_0187_translocate_2 → PAS_chr1-4_0187_translocate_3  (cytoplasm)

11221. PAS_chr1-4_0188 folding into c
   PAS_chr1-4_0188_peptide → PAS_chr1-4_0188_folding  (cytoplasm)

11222. PAS_chr1-4_0188 Misfolding
   PAS_chr1-4_0188_folding → PAS_chr1-4_0188_misfolding  (cytoplasm)

11223. PAS_chr1-4_0188 Misfolding
   PAS_chr1-4_0188_misfolding → PAS_chr1-4_0188_subunit  (cytoplasm)

11224. r_PAS_chr1-4_0188_subunit_degradation
   513 H2O + 513 ATP + PAS_chr1-4_0188_subunit → 513 H+ + 513 Phosphate + 24 L-Glutamine + 33 L-Glutamate + 513 ADP + 6 L-Methionine + 24 L-Serine + 25 L-Alanine + 14 L-Aspartate + 21 Glycine + 19 L-Asparagine + 12 L-Arginine + 5 L-Tryptophan + 21 L-Phenylalanine + 30 L-Lysine + 16 L-Tyrosine + 24 L-Threonine + 2 L-Cysteine + 37 L-Leucine + 6 L-Histidine + 32 L-Valine + 19 L-Proline + 26 L-Isoleucine  (cytoplasm)

11225. PAS_chr1-4_0194_Post_translation_PSTA_sec_RAC_complex
   PAS_chr1-4_0194_peptide → PAS_chr1-4_0194_translocate_1  (cytoplasm)

11226. PAS_chr1-4_0194_Post_translation_PSTA_sec_Ssa1_Ydj1_Snl1_complex
   H2O + ATP + PAS_chr1-4_0194_translocate_1 → H+ + Phosphate + ADP + PAS_chr1-4_0194_translocate_2  (cytoplasm)

11227. PAS_chr1-4_0194_Post_translation_PSTA_sec_SEC61SEC63C_complex
   PAS_chr1-4_0194_translocate_2 → PAS_chr1-4_0194_translocate_3  (cytoplasm)

11228. PAS_chr1-4_0198 folding into c
   PAS_chr1-4_0198_peptide → PAS_chr1-4_0198_folding  (cytoplasm)

11229. PAS_chr1-4_0198 Misfolding
   PAS_chr1-4_0198_folding → PAS_chr1-4_0198_misfolding  (cytoplasm)

11230. PAS_chr1-4_0198 Misfolding
   PAS_chr1-4_0198_misfolding → PAS_chr1-4_0198_subunit  (cytoplasm)

11231. r_PAS_chr1-4_0198_subunit_degradation
   406 H2O + 406 ATP + PAS_chr1-4_0198_subunit → 406 H+ + 406 Phosphate + 11 L-Glutamine + 26 L-Glutamate + 406 ADP + 7 L-Methionine + 25 L-Serine + 18 L-Alanine + 14 L-Aspartate + 16 Glycine + 15 L-Asparagine + 16 L-Arginine + 2 L-Tryptophan + 12 L-Phenylalanine + 17 L-Lysine + 10 L-Tyrosine + 24 L-Threonine + 3 L-Cysteine + 33 L-Leucine + 4 L-Histidine + 32 L-Valine + 12 L-Proline + 17 L-Isoleucine  (cytoplasm)

11232. PAS_chr1-4_0218 folding into c
   PAS_chr1-4_0218_peptide → PAS_chr1-4_0218_folding  (cytoplasm)

11233. PAS_chr1-4_0218 Misfolding
   PAS_chr1-4_0218_folding → PAS_chr1-4_0218_misfolding  (cytoplasm)

11234. PAS_chr1-4_0218 Misfolding
   PAS_chr1-4_0218_misfolding → PAS_chr1-4_0218_subunit  (cytoplasm)

11235. r_PAS_chr1-4_0218_subunit_degradation
   468 H2O + 468 ATP + PAS_chr1-4_0218_subunit → 468 H+ + 468 Phosphate + 11 L-Glutamine + 21 L-Glutamate + 468 ADP + 10 L-Methionine + 25 L-Serine + 37 L-Alanine + 26 L-Aspartate + 27 Glycine + 14 L-Asparagine + 16 L-Arginine + 2 L-Tryptophan + 7 L-Phenylalanine + 26 L-Lysine + 9 L-Tyrosine + 20 L-Threonine + 4 L-Cysteine + 34 L-Leucine + 7 L-Histidine + 30 L-Valine + 14 L-Proline + 21 L-Isoleucine  (cytoplasm)

11236. PAS_chr1-4_0222 folding into c
   PAS_chr1-4_0222_peptide → PAS_chr1-4_0222_folding  (cytoplasm)

11237. PAS_chr1-4_0222 Misfolding
   PAS_chr1-4_0222_folding → PAS_chr1-4_0222_misfolding  (cytoplasm)

11238. PAS_chr1-4_0222 Misfolding
   PAS_chr1-4_0222_misfolding → PAS_chr1-4_0222_subunit  (cytoplasm)

11239. r_PAS_chr1-4_0222_subunit_degradation
   356 H2O + 356 ATP + PAS_chr1-4_0222_subunit → 356 H+ + 356 Phosphate + 17 L-Glutamine + 19 L-Glutamate + 356 ADP + 9 L-Methionine + 13 L-Serine + 18 L-Alanine + 18 L-Aspartate + 16 Glycine + 9 L-Asparagine + 15 L-Arginine + 4 L-Tryptophan + 10 L-Phenylalanine + 22 L-Lysine + 7 L-Tyrosine + 10 L-Threonine + 3 L-Cysteine + 30 L-Leucine + 6 L-Histidine + 20 L-Valine + 13 L-Proline + 16 L-Isoleucine  (cytoplasm)

11240. PAS_chr1-4_0233_Post_translation_PSTA_sec_RAC_complex
   PAS_chr1-4_0233_peptide → PAS_chr1-4_0233_translocate_1  (cytoplasm)

11241. PAS_chr1-4_0233_Post_translation_PSTA_sec_Ssa1_Ydj1_Snl1_complex
   H2O + ATP + PAS_chr1-4_0233_translocate_1 → H+ + Phosphate + ADP + PAS_chr1-4_0233_translocate_2  (cytoplasm)

11242. PAS_chr1-4_0233_Post_translation_PSTA_sec_SEC61SEC63C_complex
   PAS_chr1-4_0233_translocate_2 → PAS_chr1-4_0233_translocate_3  (cytoplasm)

11243. PAS_chr1-4_0234 folding into c
   PAS_chr1-4_0234_peptide → PAS_chr1-4_0234_folding  (cytoplasm)

11244. PAS_chr1-4_0234 Misfolding
   PAS_chr1-4_0234_folding → PAS_chr1-4_0234_misfolding  (cytoplasm)

11245. PAS_chr1-4_0234 Misfolding
   PAS_chr1-4_0234_misfolding → PAS_chr1-4_0234_subunit  (cytoplasm)

11246. r_PAS_chr1-4_0234_subunit_degradation
   386 H2O + 386 ATP + PAS_chr1-4_0234_subunit → 386 H+ + 386 Phosphate + 11 L-Glutamine + 23 L-Glutamate + 386 ADP + 6 L-Methionine + 19 L-Serine + 19 L-Alanine + 19 L-Aspartate + 22 Glycine + 9 L-Asparagine + 12 L-Arginine + L-Tryptophan + 8 L-Phenylalanine + 23 L-Lysine + 6 L-Tyrosine + 14 L-Threonine + 7 L-Cysteine + 38 L-Leucine + 3 L-Histidine + 24 L-Valine + 15 L-Proline + 19 L-Isoleucine  (cytoplasm)

11247. PAS_chr1-4_0249 folding into c
   PAS_chr1-4_0249_peptide → PAS_chr1-4_0249_folding  (cytoplasm)

11248. PAS_chr1-4_0249 Misfolding
   PAS_chr1-4_0249_folding → PAS_chr1-4_0249_misfolding  (cytoplasm)

11249. PAS_chr1-4_0249 Misfolding
   PAS_chr1-4_0249_misfolding → PAS_chr1-4_0249_subunit  (cytoplasm)

11250. r_PAS_chr1-4_0249_subunit_degradation
   2879 H2O + 2879 ATP + PAS_chr1-4_0249_subunit → 2879 H+ + 2879 Phosphate + 72 L-Glutamine + 162 L-Glutamate + 2879 ADP + 43 L-Methionine + 167 L-Serine + 159 L-Alanine + 125 L-Aspartate + 136 Glycine + 96 L-Asparagine + 125 L-Arginine + 24 L-Tryptophan + 87 L-Phenylalanine + 131 L-Lysine + 72 L-Tyrosine + 112 L-Threonine + 16 L-Cysteine + 202 L-Leucine + 48 L-Histidine + 164 L-Valine + 110 L-Proline + 165 L-Isoleucine  (cytoplasm)

11251. PAS_chr1-4_0253 folding into c
   PAS_chr1-4_0253_peptide → PAS_chr1-4_0253_folding  (cytoplasm)

11252. PAS_chr1-4_0253 Misfolding
   PAS_chr1-4_0253_folding → PAS_chr1-4_0253_misfolding  (cytoplasm)

11253. PAS_chr1-4_0253 Misfolding
   PAS_chr1-4_0253_misfolding → PAS_chr1-4_0253_subunit  (cytoplasm)

11254. r_PAS_chr1-4_0253_subunit_degradation
   711 H2O + 711 ATP + PAS_chr1-4_0253_subunit → 711 H+ + 711 Phosphate + 19 L-Glutamine + 34 L-Glutamate + 711 ADP + 7 L-Methionine + 30 L-Serine + 42 L-Alanine + 39 L-Aspartate + 37 Glycine + 20 L-Asparagine + 36 L-Arginine + 4 L-Tryptophan + 20 L-Phenylalanine + 32 L-Lysine + 20 L-Tyrosine + 28 L-Threonine + L-Cysteine + 54 L-Leucine + 15 L-Histidine + 46 L-Valine + 31 L-Proline + 33 L-Isoleucine  (cytoplasm)

11255. PAS_chr1-4_0264 folding into c
   PAS_chr1-4_0264_peptide → PAS_chr1-4_0264_folding  (cytoplasm)

11256. PAS_chr1-4_0264 Misfolding
   PAS_chr1-4_0264_folding → PAS_chr1-4_0264_misfolding  (cytoplasm)

11257. PAS_chr1-4_0264 Misfolding
   PAS_chr1-4_0264_misfolding → PAS_chr1-4_0264_subunit  (cytoplasm)

11258. r_PAS_chr1-4_0264_subunit_degradation
   734 H2O + 734 ATP + PAS_chr1-4_0264_subunit → 734 H+ + 734 Phosphate + 14 L-Glutamine + 31 L-Glutamate + 734 ADP + 6 L-Methionine + 45 L-Serine + 41 L-Alanine + 36 L-Aspartate + 53 Glycine + 22 L-Asparagine + 19 L-Arginine + 4 L-Tryptophan + 35 L-Phenylalanine + 39 L-Lysine + 18 L-Tyrosine + 36 L-Threonine + 5 L-Cysteine + 49 L-Leucine + 9 L-Histidine + 37 L-Valine + 28 L-Proline + 39 L-Isoleucine  (cytoplasm)

11259. PAS_chr1-4_0274_Post_translation_PSTA_sec_RAC_complex
   PAS_chr1-4_0274_peptide → PAS_chr1-4_0274_translocate_1  (cytoplasm)

11260. PAS_chr1-4_0274_Post_translation_PSTA_sec_Ssa1_Ydj1_Snl1_complex
   H2O + ATP + PAS_chr1-4_0274_translocate_1 → H+ + Phosphate + ADP + PAS_chr1-4_0274_translocate_2  (cytoplasm)

11261. PAS_chr1-4_0274_Post_translation_PSTA_sec_SEC61SEC63C_complex
   PAS_chr1-4_0274_translocate_2 → PAS_chr1-4_0274_translocate_3  (cytoplasm)

11262. PAS_chr1-4_0274_OG_EROG_Pmt2p_Pmt5p_Pmt1p_Pmt6p_Pmt4p_complex ER O-glycosylation
   Dolichyl phosphate D-mannose + PAS_chr1-4_0274 → Dolichyl phosphate + PAS_chr1-4_0274_OG_M1  (endoplasmic reticulum)

11263. PAS_chr1-4_0292 folding into c
   PAS_chr1-4_0292_peptide → PAS_chr1-4_0292_folding  (cytoplasm)

11264. PAS_chr1-4_0292 Misfolding
   PAS_chr1-4_0292_folding → PAS_chr1-4_0292_misfolding  (cytoplasm)

11265. PAS_chr1-4_0292 Misfolding
   PAS_chr1-4_0292_misfolding → PAS_chr1-4_0292_subunit  (cytoplasm)

11266. r_PAS_chr1-4_0292_subunit_degradation
   540 H2O + 540 ATP + PAS_chr1-4_0292_subunit → 540 H+ + 540 Phosphate + 9 L-Glutamine + 25 L-Glutamate + 540 ADP + 6 L-Methionine + 24 L-Serine + 47 L-Alanine + 25 L-Aspartate + 40 Glycine + 21 L-Asparagine + 11 L-Arginine + L-Tryptophan + 21 L-Phenylalanine + 40 L-Lysine + 4 L-Tyrosine + 16 L-Threonine + 43 L-Leucine + 6 L-Histidine + 42 L-Valine + 16 L-Proline + 20 L-Isoleucine  (cytoplasm)

11267. PAS_chr1-4_0293 folding into c
   PAS_chr1-4_0293_peptide → PAS_chr1-4_0293_folding  (cytoplasm)

11268. PAS_chr1-4_0293 Misfolding
   PAS_chr1-4_0293_folding → PAS_chr1-4_0293_misfolding  (cytoplasm)

11269. PAS_chr1-4_0293 Misfolding
   PAS_chr1-4_0293_misfolding → PAS_chr1-4_0293_subunit  (cytoplasm)

11270. r_PAS_chr1-4_0293_subunit_degradation
   461 H2O + 461 ATP + PAS_chr1-4_0293_subunit → 461 H+ + 461 Phosphate + 15 L-Glutamine + 30 L-Glutamate + 461 ADP + 6 L-Methionine + 29 L-Serine + 13 L-Alanine + 35 L-Aspartate + 19 Glycine + 18 L-Asparagine + 14 L-Arginine + 4 L-Tryptophan + 15 L-Phenylalanine + 25 L-Lysine + 9 L-Tyrosine + 12 L-Threonine + 3 L-Cysteine + 46 L-Leucine + 11 L-Histidine + 21 L-Valine + 13 L-Proline + 18 L-Isoleucine  (cytoplasm)

11271. PAS_chr1-4_0295 folding into c
   PAS_chr1-4_0295_peptide → PAS_chr1-4_0295_folding  (cytoplasm)

11272. PAS_chr1-4_0295 Misfolding
   PAS_chr1-4_0295_folding → PAS_chr1-4_0295_misfolding  (cytoplasm)

11273. PAS_chr1-4_0295 Misfolding
   PAS_chr1-4_0295_misfolding → PAS_chr1-4_0295_subunit  (cytoplasm)

11274. r_PAS_chr1-4_0295_subunit_degradation
   2442 H2O + 2442 ATP + PAS_chr1-4_0295_subunit → 2442 H+ + 2442 Phosphate + 78 L-Glutamine + 154 L-Glutamate + 2442 ADP + 33 L-Methionine + 149 L-Serine + 168 L-Alanine + 97 L-Aspartate + 145 Glycine + 75 L-Asparagine + 72 L-Arginine + 21 L-Tryptophan + 65 L-Phenylalanine + 132 L-Lysine + 64 L-Tyrosine + 104 L-Threonine + 15 L-Cysteine + 157 L-Leucine + 27 L-Histidine + 131 L-Valine + 81 L-Proline + 112 L-Isoleucine  (cytoplasm)

11275. PAS_chr1-4_0303 folding into c
   PAS_chr1-4_0303_peptide → PAS_chr1-4_0303_folding  (cytoplasm)

11276. PAS_chr1-4_0303 Misfolding
   PAS_chr1-4_0303_folding → PAS_chr1-4_0303_misfolding  (cytoplasm)

11277. PAS_chr1-4_0303 Misfolding
   PAS_chr1-4_0303_misfolding → PAS_chr1-4_0303_subunit  (cytoplasm)

11278. r_PAS_chr1-4_0303_subunit_degradation
   447 H2O + 447 ATP + PAS_chr1-4_0303_subunit → 447 H+ + 447 Phosphate + 16 L-Glutamine + 30 L-Glutamate + 447 ADP + 10 L-Methionine + 26 L-Serine + 17 L-Alanine + 21 L-Aspartate + 26 Glycine + 10 L-Asparagine + 19 L-Arginine + L-Tryptophan + 9 L-Phenylalanine + 22 L-Lysine + 7 L-Tyrosine + 18 L-Threonine + 8 L-Cysteine + 45 L-Leucine + 7 L-Histidine + 22 L-Valine + 9 L-Proline + 22 L-Isoleucine  (cytoplasm)

11279. PAS_chr1-4_0314 folding into c
   PAS_chr1-4_0314_peptide → PAS_chr1-4_0314_folding  (cytoplasm)

11280. PAS_chr1-4_0314 Misfolding
   PAS_chr1-4_0314_folding → PAS_chr1-4_0314_misfolding  (cytoplasm)

11281. PAS_chr1-4_0314 Misfolding
   PAS_chr1-4_0314_misfolding → PAS_chr1-4_0314_subunit  (cytoplasm)

11282. r_PAS_chr1-4_0314_subunit_degradation
   460 H2O + 460 ATP + PAS_chr1-4_0314_subunit → 460 H+ + 460 Phosphate + 16 L-Glutamine + 28 L-Glutamate + 460 ADP + 9 L-Methionine + 14 L-Serine + 25 L-Alanine + 28 L-Aspartate + 19 Glycine + 13 L-Asparagine + 11 L-Arginine + 5 L-Tryptophan + 21 L-Phenylalanine + 35 L-Lysine + 20 L-Tyrosine + 12 L-Threonine + 5 L-Cysteine + 34 L-Leucine + 5 L-Histidine + 20 L-Valine + 10 L-Proline + 25 L-Isoleucine  (cytoplasm)

11283. PAS_chr1-4_0325_Post_translation_PSTA_sec_RAC_complex
   PAS_chr1-4_0325_peptide → PAS_chr1-4_0325_translocate_1  (cytoplasm)

11284. PAS_chr1-4_0325_Post_translation_PSTA_sec_Ssa1_Ydj1_Snl1_complex
   H2O + ATP + PAS_chr1-4_0325_translocate_1 → H+ + Phosphate + ADP + PAS_chr1-4_0325_translocate_2  (cytoplasm)

11285. PAS_chr1-4_0325_Post_translation_PSTA_sec_SEC61SEC63C_complex
   PAS_chr1-4_0325_translocate_2 → PAS_chr1-4_0325_translocate_3  (cytoplasm)

11286. PAS_chr1-4_0329 folding into c
   PAS_chr1-4_0329_peptide → PAS_chr1-4_0329_folding  (cytoplasm)

11287. PAS_chr1-4_0329 Misfolding
   PAS_chr1-4_0329_folding → PAS_chr1-4_0329_misfolding  (cytoplasm)

11288. PAS_chr1-4_0329 Misfolding
   PAS_chr1-4_0329_misfolding → PAS_chr1-4_0329_subunit  (cytoplasm)

11289. r_PAS_chr1-4_0329_subunit_degradation
   184 H2O + 184 ATP + PAS_chr1-4_0329_subunit → 184 H+ + 184 Phosphate + 4 L-Glutamine + 5 L-Glutamate + 184 ADP + 2 L-Methionine + 6 L-Serine + 6 L-Alanine + 12 L-Aspartate + 8 Glycine + 6 L-Asparagine + 5 L-Arginine + 2 L-Tryptophan + 9 L-Phenylalanine + 11 L-Lysine + 6 L-Tyrosine + 12 L-Threonine + 2 L-Cysteine + 9 L-Leucine + 5 L-Histidine + 9 L-Valine + 11 L-Proline + 13 L-Isoleucine  (cytoplasm)

11290. PAS_chr1-4_0338 folding into c
   PAS_chr1-4_0338_peptide → PAS_chr1-4_0338_folding  (cytoplasm)

11291. PAS_chr1-4_0338 Misfolding
   PAS_chr1-4_0338_folding → PAS_chr1-4_0338_misfolding  (cytoplasm)

11292. PAS_chr1-4_0338 Misfolding
   PAS_chr1-4_0338_misfolding → PAS_chr1-4_0338_subunit  (cytoplasm)

11293. r_PAS_chr1-4_0338_subunit_degradation
   713 H2O + 713 ATP + PAS_chr1-4_0338_subunit → 713 H+ + 713 Phosphate + 30 L-Glutamine + 38 L-Glutamate + 713 ADP + 11 L-Methionine + 36 L-Serine + 57 L-Alanine + 39 L-Aspartate + 35 Glycine + 13 L-Asparagine + 20 L-Arginine + 11 L-Tryptophan + 20 L-Phenylalanine + 47 L-Lysine + 22 L-Tyrosine + 32 L-Threonine + 3 L-Cysteine + 43 L-Leucine + 14 L-Histidine + 26 L-Valine + 21 L-Proline + 32 L-Isoleucine  (cytoplasm)

11294. PAS_chr1-4_0367_Post_translation_PSTA_sec_RAC_complex
   PAS_chr1-4_0367_peptide → PAS_chr1-4_0367_translocate_1  (cytoplasm)

11295. PAS_chr1-4_0367_Post_translation_PSTA_sec_Ssa1_Ydj1_Snl1_complex
   H2O + ATP + PAS_chr1-4_0367_translocate_1 → H+ + Phosphate + ADP + PAS_chr1-4_0367_translocate_2  (cytoplasm)

11296. PAS_chr1-4_0367_Post_translation_PSTA_sec_SEC61SEC63C_complex
   PAS_chr1-4_0367_translocate_2 → PAS_chr1-4_0367_translocate_3  (cytoplasm)

11297. PAS_chr1-4_0380 folding into c
   PAS_chr1-4_0380_peptide → PAS_chr1-4_0380_folding  (cytoplasm)

11298. PAS_chr1-4_0380 Misfolding
   PAS_chr1-4_0380_folding → PAS_chr1-4_0380_misfolding  (cytoplasm)

11299. PAS_chr1-4_0380 Misfolding
   PAS_chr1-4_0380_misfolding → PAS_chr1-4_0380_subunit  (cytoplasm)

11300. r_PAS_chr1-4_0380_subunit_degradation
   1319 H2O + 1319 ATP + PAS_chr1-4_0380_subunit → 1319 H+ + 1319 Phosphate + 60 L-Glutamine + 63 L-Glutamate + 1319 ADP + 25 L-Methionine + 107 L-Serine + 59 L-Alanine + 53 L-Aspartate + 42 Glycine + 69 L-Asparagine + 47 L-Arginine + 5 L-Tryptophan + 41 L-Phenylalanine + 64 L-Lysine + 32 L-Tyrosine + 47 L-Threonine + 11 L-Cysteine + 115 L-Leucine + 29 L-Histidine + 56 L-Valine + 34 L-Proline + 57 L-Isoleucine  (cytoplasm)

11301. PAS_chr1-4_0381_Post_translation_PSTA_sec_RAC_complex
   PAS_chr1-4_0381_peptide → PAS_chr1-4_0381_translocate_1  (cytoplasm)

11302. PAS_chr1-4_0381_Post_translation_PSTA_sec_Ssa1_Ydj1_Snl1_complex
   H2O + ATP + PAS_chr1-4_0381_translocate_1 → H+ + Phosphate + ADP + PAS_chr1-4_0381_translocate_2  (cytoplasm)

11303. PAS_chr1-4_0381_Post_translation_PSTA_sec_SEC61SEC63C_complex
   PAS_chr1-4_0381_translocate_2 → PAS_chr1-4_0381_translocate_3  (cytoplasm)

11304. PAS_chr1-4_0381_OG_EROG_Pmt2p_Pmt5p_Pmt1p_Pmt6p_Pmt4p_complex ER O-glycosylation
   Dolichyl phosphate D-mannose + PAS_chr1-4_0381 → Dolichyl phosphate + PAS_chr1-4_0381_OG_M1  (endoplasmic reticulum)

11305. PAS_chr1-4_0390 folding into c
   PAS_chr1-4_0390_peptide → PAS_chr1-4_0390_folding  (cytoplasm)

11306. PAS_chr1-4_0390 Misfolding
   PAS_chr1-4_0390_folding → PAS_chr1-4_0390_misfolding  (cytoplasm)

11307. PAS_chr1-4_0390 Misfolding
   PAS_chr1-4_0390_misfolding → PAS_chr1-4_0390_subunit  (cytoplasm)

11308. r_PAS_chr1-4_0390_subunit_degradation
   743 H2O + 743 ATP + PAS_chr1-4_0390_subunit → 743 H+ + 743 Phosphate + 19 L-Glutamine + 44 L-Glutamate + 743 ADP + 10 L-Methionine + 47 L-Serine + 22 L-Alanine + 32 L-Aspartate + 30 Glycine + 29 L-Asparagine + 27 L-Arginine + 9 L-Tryptophan + 18 L-Phenylalanine + 47 L-Lysine + 29 L-Tyrosine + 42 L-Threonine + 6 L-Cysteine + 56 L-Leucine + 16 L-Histidine + 36 L-Valine + 19 L-Proline + 35 L-Isoleucine  (cytoplasm)

11309. PAS_chr1-4_0392 folding into c
   PAS_chr1-4_0392_peptide → PAS_chr1-4_0392_folding  (cytoplasm)

11310. PAS_chr1-4_0392 Misfolding
   PAS_chr1-4_0392_folding → PAS_chr1-4_0392_misfolding  (cytoplasm)

11311. PAS_chr1-4_0392 Misfolding
   PAS_chr1-4_0392_misfolding → PAS_chr1-4_0392_subunit  (cytoplasm)

11312. r_PAS_chr1-4_0392_subunit_degradation
   292 H2O + 292 ATP + PAS_chr1-4_0392_subunit → 292 H+ + 292 Phosphate + 15 L-Glutamine + 15 L-Glutamate + 292 ADP + 4 L-Methionine + 19 L-Serine + 13 L-Alanine + 11 L-Aspartate + 17 Glycine + 3 L-Asparagine + 10 L-Arginine + 3 L-Tryptophan + 11 L-Phenylalanine + 10 L-Lysine + L-Tyrosine + 13 L-Threonine + 3 L-Cysteine + 27 L-Leucine + 4 L-Histidine + 16 L-Valine + 11 L-Proline + 20 L-Isoleucine  (cytoplasm)

11313. PAS_chr1-4_0393 folding into c
   PAS_chr1-4_0393_peptide → PAS_chr1-4_0393_folding  (cytoplasm)

11314. PAS_chr1-4_0393 Misfolding
   PAS_chr1-4_0393_folding → PAS_chr1-4_0393_misfolding  (cytoplasm)

11315. PAS_chr1-4_0393 Misfolding
   PAS_chr1-4_0393_misfolding → PAS_chr1-4_0393_subunit  (cytoplasm)

11316. r_PAS_chr1-4_0393_subunit_degradation
   384 H2O + 384 ATP + PAS_chr1-4_0393_subunit → 384 H+ + 384 Phosphate + 7 L-Glutamine + 25 L-Glutamate + 384 ADP + 11 L-Methionine + 15 L-Serine + 33 L-Alanine + 17 L-Aspartate + 25 Glycine + 7 L-Asparagine + 11 L-Arginine + L-Tryptophan + 12 L-Phenylalanine + 24 L-Lysine + 5 L-Tyrosine + 11 L-Threonine + 7 L-Cysteine + 24 L-Leucine + 5 L-Histidine + 27 L-Valine + 10 L-Proline + 20 L-Isoleucine  (cytoplasm)

11317. PAS_chr1-4_0394_Post_translation_PSTA_sec_RAC_complex
   PAS_chr1-4_0394_peptide → PAS_chr1-4_0394_translocate_1  (cytoplasm)

11318. PAS_chr1-4_0394_Post_translation_PSTA_sec_Ssa1_Ydj1_Snl1_complex
   H2O + ATP + PAS_chr1-4_0394_translocate_1 → H+ + Phosphate + ADP + PAS_chr1-4_0394_translocate_2  (cytoplasm)

11319. PAS_chr1-4_0394_Post_translation_PSTA_sec_SEC61SEC63C_complex
   PAS_chr1-4_0394_translocate_2 → PAS_chr1-4_0394_translocate_3  (cytoplasm)

11320. PAS_chr1-4_0394_OG_EROG_Pmt2p_Pmt5p_Pmt1p_Pmt6p_Pmt4p_complex ER O-glycosylation
   2 Dolichyl phosphate D-mannose + PAS_chr1-4_0394 → 2 Dolichyl phosphate + PAS_chr1-4_0394_OG_M1  (endoplasmic reticulum)

11321. PAS_chr1-4_0417_Post_translation_PSTA_sec_RAC_complex
   PAS_chr1-4_0417_peptide → PAS_chr1-4_0417_translocate_1  (cytoplasm)

11322. PAS_chr1-4_0417_Post_translation_PSTA_sec_Ssa1_Ydj1_Snl1_complex
   H2O + ATP + PAS_chr1-4_0417_translocate_1 → H+ + Phosphate + ADP + PAS_chr1-4_0417_translocate_2  (cytoplasm)

11323. PAS_chr1-4_0417_Post_translation_PSTA_sec_SEC61SEC63C_complex
   PAS_chr1-4_0417_translocate_2 → PAS_chr1-4_0417_translocate_3  (cytoplasm)

11324. PAS_chr1-4_0426_Post_translation_PSTA_sec_RAC_complex
   PAS_chr1-4_0426_peptide → PAS_chr1-4_0426_translocate_1  (cytoplasm)

11325. PAS_chr1-4_0426_Post_translation_PSTA_sec_Ssa1_Ydj1_Snl1_complex
   H2O + ATP + PAS_chr1-4_0426_translocate_1 → H+ + Phosphate + ADP + PAS_chr1-4_0426_translocate_2  (cytoplasm)

11326. PAS_chr1-4_0426_Post_translation_PSTA_sec_SEC61SEC63C_complex
   PAS_chr1-4_0426_translocate_2 → PAS_chr1-4_0426_translocate_3  (cytoplasm)

11327. PAS_chr1-4_0429 folding into c
   PAS_chr1-4_0429_peptide → PAS_chr1-4_0429_folding  (cytoplasm)

11328. PAS_chr1-4_0429 Misfolding
   PAS_chr1-4_0429_folding → PAS_chr1-4_0429_misfolding  (cytoplasm)

11329. PAS_chr1-4_0429 Misfolding
   PAS_chr1-4_0429_misfolding → PAS_chr1-4_0429_subunit  (cytoplasm)

11330. r_PAS_chr1-4_0429_subunit_degradation
   366 H2O + 366 ATP + PAS_chr1-4_0429_subunit → 366 H+ + 366 Phosphate + 11 L-Glutamine + 24 L-Glutamate + 366 ADP + 8 L-Methionine + 18 L-Serine + 15 L-Alanine + 20 L-Aspartate + 11 Glycine + 18 L-Asparagine + 7 L-Arginine + 6 L-Tryptophan + 13 L-Phenylalanine + 25 L-Lysine + 7 L-Tyrosine + 18 L-Threonine + 6 L-Cysteine + 29 L-Leucine + 8 L-Histidine + 12 L-Valine + 11 L-Proline + 16 L-Isoleucine  (cytoplasm)

11331. PAS_chr1-4_0441_Post_translation_PSTA_sec_RAC_complex
   PAS_chr1-4_0441_peptide → PAS_chr1-4_0441_translocate_1  (cytoplasm)

11332. PAS_chr1-4_0441_Post_translation_PSTA_sec_Ssa1_Ydj1_Snl1_complex
   H2O + ATP + PAS_chr1-4_0441_translocate_1 → H+ + Phosphate + ADP + PAS_chr1-4_0441_translocate_2  (cytoplasm)

11333. PAS_chr1-4_0441_Post_translation_PSTA_sec_SEC61SEC63C_complex
   PAS_chr1-4_0441_translocate_2 → PAS_chr1-4_0441_translocate_3  (cytoplasm)

11334. PAS_chr1-4_0447 folding into c
   PAS_chr1-4_0447_peptide → PAS_chr1-4_0447_folding  (cytoplasm)

11335. PAS_chr1-4_0447 Misfolding
   PAS_chr1-4_0447_folding → PAS_chr1-4_0447_misfolding  (cytoplasm)

11336. PAS_chr1-4_0447 Misfolding
   PAS_chr1-4_0447_misfolding → PAS_chr1-4_0447_subunit  (cytoplasm)

11337. r_PAS_chr1-4_0447_subunit_degradation
   616 H2O + 616 ATP + PAS_chr1-4_0447_subunit → 616 H+ + 616 Phosphate + 19 L-Glutamine + 28 L-Glutamate + 616 ADP + 10 L-Methionine + 55 L-Serine + 25 L-Alanine + 18 L-Aspartate + 31 Glycine + 23 L-Asparagine + 20 L-Arginine + 5 L-Tryptophan + 20 L-Phenylalanine + 22 L-Lysine + 14 L-Tyrosine + 25 L-Threonine + 11 L-Cysteine + 48 L-Leucine + 10 L-Histidine + 37 L-Valine + 19 L-Proline + 35 L-Isoleucine  (cytoplasm)

11338. PAS_chr1-4_0448_Post_translation_PSTA_sec_RAC_complex
   PAS_chr1-4_0448_peptide → PAS_chr1-4_0448_translocate_1  (cytoplasm)

11339. PAS_chr1-4_0448_Post_translation_PSTA_sec_Ssa1_Ydj1_Snl1_complex
   H2O + ATP + PAS_chr1-4_0448_translocate_1 → H+ + Phosphate + ADP + PAS_chr1-4_0448_translocate_2  (cytoplasm)

11340. PAS_chr1-4_0448_Post_translation_PSTA_sec_SEC61SEC63C_complex
   PAS_chr1-4_0448_translocate_2 → PAS_chr1-4_0448_translocate_3  (cytoplasm)

11341. PAS_chr1-4_0450 folding into c
   PAS_chr1-4_0450_peptide → PAS_chr1-4_0450_folding  (cytoplasm)

11342. PAS_chr1-4_0450 Misfolding
   PAS_chr1-4_0450_folding → PAS_chr1-4_0450_misfolding  (cytoplasm)

11343. PAS_chr1-4_0450 Misfolding
   PAS_chr1-4_0450_misfolding → PAS_chr1-4_0450_subunit  (cytoplasm)

11344. r_PAS_chr1-4_0450_subunit_degradation
   395 H2O + 395 ATP + PAS_chr1-4_0450_subunit → 395 H+ + 395 Phosphate + 9 L-Glutamine + 27 L-Glutamate + 395 ADP + 4 L-Methionine + 19 L-Serine + 26 L-Alanine + 19 L-Aspartate + 17 Glycine + 16 L-Asparagine + 7 L-Arginine + 5 L-Tryptophan + 11 L-Phenylalanine + 31 L-Lysine + 11 L-Tyrosine + 14 L-Threonine + L-Cysteine + 28 L-Leucine + 4 L-Histidine + 22 L-Valine + 9 L-Proline + 25 L-Isoleucine  (cytoplasm)

11345. PAS_chr1-4_0463 folding into c
   PAS_chr1-4_0463_peptide → PAS_chr1-4_0463_folding  (cytoplasm)

11346. PAS_chr1-4_0463 Misfolding
   PAS_chr1-4_0463_folding → PAS_chr1-4_0463_misfolding  (cytoplasm)

11347. PAS_chr1-4_0463 Misfolding
   PAS_chr1-4_0463_misfolding → PAS_chr1-4_0463_subunit  (cytoplasm)

11348. r_PAS_chr1-4_0463_subunit_degradation
   598 H2O + 598 ATP + PAS_chr1-4_0463_subunit → 598 H+ + 598 Phosphate + 24 L-Glutamine + 50 L-Glutamate + 598 ADP + 6 L-Methionine + 24 L-Serine + 28 L-Alanine + 24 L-Aspartate + 27 Glycine + 23 L-Asparagine + 21 L-Arginine + 6 L-Tryptophan + 20 L-Phenylalanine + 45 L-Lysine + 18 L-Tyrosine + 14 L-Threonine + 9 L-Cysteine + 39 L-Leucine + 8 L-Histidine + 30 L-Valine + 19 L-Proline + 26 L-Isoleucine  (cytoplasm)

11349. PAS_chr1-4_0470_Post_translation_PSTA_sec_RAC_complex
   PAS_chr1-4_0470_peptide → PAS_chr1-4_0470_translocate_1  (cytoplasm)

11350. PAS_chr1-4_0470_Post_translation_PSTA_sec_Ssa1_Ydj1_Snl1_complex
   H2O + ATP + PAS_chr1-4_0470_translocate_1 → H+ + Phosphate + ADP + PAS_chr1-4_0470_translocate_2  (cytoplasm)

11351. PAS_chr1-4_0470_Post_translation_PSTA_sec_SEC61SEC63C_complex
   PAS_chr1-4_0470_translocate_2 → PAS_chr1-4_0470_translocate_3  (cytoplasm)

11352. PAS_chr1-4_0475_Post_translation_PSTA_sec_RAC_complex
   PAS_chr1-4_0475_peptide → PAS_chr1-4_0475_translocate_1  (cytoplasm)

11353. PAS_chr1-4_0475_Post_translation_PSTA_sec_Ssa1_Ydj1_Snl1_complex
   H2O + ATP + PAS_chr1-4_0475_translocate_1 → H+ + Phosphate + ADP + PAS_chr1-4_0475_translocate_2  (cytoplasm)

11354. PAS_chr1-4_0475_Post_translation_PSTA_sec_SEC61SEC63C_complex
   PAS_chr1-4_0475_translocate_2 → PAS_chr1-4_0475_translocate_3  (cytoplasm)

11355. PAS_chr1-4_0479_Post_translation_PSTA_sec_RAC_complex
   PAS_chr1-4_0479_peptide → PAS_chr1-4_0479_translocate_1  (cytoplasm)

11356. PAS_chr1-4_0479_Post_translation_PSTA_sec_Ssa1_Ydj1_Snl1_complex
   H2O + ATP + PAS_chr1-4_0479_translocate_1 → H+ + Phosphate + ADP + PAS_chr1-4_0479_translocate_2  (cytoplasm)

11357. PAS_chr1-4_0479_Post_translation_PSTA_sec_SEC61SEC63C_complex
   PAS_chr1-4_0479_translocate_2 → PAS_chr1-4_0479_translocate_3  (cytoplasm)

11358. PAS_chr1-4_0489 folding into c
   PAS_chr1-4_0489_peptide → PAS_chr1-4_0489_folding  (cytoplasm)

11359. PAS_chr1-4_0489 Misfolding
   PAS_chr1-4_0489_folding → PAS_chr1-4_0489_misfolding  (cytoplasm)

11360. PAS_chr1-4_0489 Misfolding
   PAS_chr1-4_0489_misfolding → PAS_chr1-4_0489_subunit  (cytoplasm)

11361. r_PAS_chr1-4_0489_subunit_degradation
   512 H2O + 512 ATP + PAS_chr1-4_0489_subunit → 512 H+ + 512 Phosphate + 13 L-Glutamine + 25 L-Glutamate + 512 ADP + 5 L-Methionine + 38 L-Serine + 37 L-Alanine + 18 L-Aspartate + 31 Glycine + 17 L-Asparagine + 14 L-Arginine + 2 L-Tryptophan + 16 L-Phenylalanine + 20 L-Lysine + 14 L-Tyrosine + 25 L-Threonine + L-Cysteine + 37 L-Leucine + 14 L-Histidine + 29 L-Valine + 15 L-Proline + 24 L-Isoleucine  (cytoplasm)

11362. PAS_chr1-4_0496 folding into c
   PAS_chr1-4_0496_peptide → PAS_chr1-4_0496_folding  (cytoplasm)

11363. PAS_chr1-4_0496 Misfolding
   PAS_chr1-4_0496_folding → PAS_chr1-4_0496_misfolding  (cytoplasm)

11364. PAS_chr1-4_0496 Misfolding
   PAS_chr1-4_0496_misfolding → PAS_chr1-4_0496_subunit  (cytoplasm)

11365. r_PAS_chr1-4_0496_subunit_degradation
   642 H2O + 642 ATP + PAS_chr1-4_0496_subunit → 642 H+ + 642 Phosphate + 26 L-Glutamine + 42 L-Glutamate + 642 ADP + 6 L-Methionine + 41 L-Serine + 26 L-Alanine + 23 L-Aspartate + 31 Glycine + 32 L-Asparagine + 20 L-Arginine + 6 L-Tryptophan + 25 L-Phenylalanine + 33 L-Lysine + 17 L-Tyrosine + 22 L-Threonine + 4 L-Cysteine + 55 L-Leucine + 6 L-Histidine + 33 L-Valine + 21 L-Proline + 26 L-Isoleucine  (cytoplasm)

11366. PAS_chr1-4_0519 folding into c
   PAS_chr1-4_0519_peptide → PAS_chr1-4_0519_folding  (cytoplasm)

11367. PAS_chr1-4_0519 Misfolding
   PAS_chr1-4_0519_folding → PAS_chr1-4_0519_misfolding  (cytoplasm)

11368. PAS_chr1-4_0519 Misfolding
   PAS_chr1-4_0519_misfolding → PAS_chr1-4_0519_subunit  (cytoplasm)

11369. r_PAS_chr1-4_0519_subunit_degradation
   661 H2O + 661 ATP + PAS_chr1-4_0519_subunit → 661 H+ + 661 Phosphate + 25 L-Glutamine + 65 L-Glutamate + 661 ADP + 9 L-Methionine + 44 L-Serine + 35 L-Alanine + 39 L-Aspartate + 10 Glycine + 39 L-Asparagine + 26 L-Arginine + 5 L-Tryptophan + 18 L-Phenylalanine + 46 L-Lysine + 19 L-Tyrosine + 23 L-Threonine + 5 L-Cysteine + 37 L-Leucine + 12 L-Histidine + 15 L-Valine + 21 L-Proline + 17 L-Isoleucine  (cytoplasm)

11370. PAS_chr1-4_0524 folding into c
   PAS_chr1-4_0524_peptide → PAS_chr1-4_0524_folding  (cytoplasm)

11371. PAS_chr1-4_0524 Misfolding
   PAS_chr1-4_0524_folding → PAS_chr1-4_0524_misfolding  (cytoplasm)

11372. PAS_chr1-4_0524 Misfolding
   PAS_chr1-4_0524_misfolding → PAS_chr1-4_0524_subunit  (cytoplasm)

11373. r_PAS_chr1-4_0524_subunit_degradation
   618 H2O + 618 ATP + PAS_chr1-4_0524_subunit → 618 H+ + 618 Phosphate + 18 L-Glutamine + 33 L-Glutamate + 618 ADP + 7 L-Methionine + 36 L-Serine + 26 L-Alanine + 28 L-Aspartate + 31 Glycine + 25 L-Asparagine + 12 L-Arginine + 6 L-Tryptophan + 23 L-Phenylalanine + 32 L-Lysine + 16 L-Tyrosine + 35 L-Threonine + 9 L-Cysteine + 47 L-Leucine + 17 L-Histidine + 29 L-Valine + 16 L-Proline + 31 L-Isoleucine  (cytoplasm)

11374. PAS_chr1-4_0534 folding into c
   PAS_chr1-4_0534_peptide → PAS_chr1-4_0534_folding  (cytoplasm)

11375. PAS_chr1-4_0534 Misfolding
   PAS_chr1-4_0534_folding → PAS_chr1-4_0534_misfolding  (cytoplasm)

11376. PAS_chr1-4_0534 Misfolding
   PAS_chr1-4_0534_misfolding → PAS_chr1-4_0534_subunit  (cytoplasm)

11377. r_PAS_chr1-4_0534_subunit_degradation
   1144 H2O + 1144 ATP + PAS_chr1-4_0534_subunit → 1144 H+ + 1144 Phosphate + 24 L-Glutamine + 57 L-Glutamate + 1144 ADP + 26 L-Methionine + 59 L-Serine + 48 L-Alanine + 61 L-Aspartate + 58 Glycine + 38 L-Asparagine + 32 L-Arginine + 20 L-Tryptophan + 34 L-Phenylalanine + 76 L-Lysine + 26 L-Tyrosine + 49 L-Threonine + 11 L-Cysteine + 76 L-Leucine + 19 L-Histidine + 63 L-Valine + 49 L-Proline + 55 L-Isoleucine  (cytoplasm)

11378. PAS_chr1-4_0545 folding into c
   PAS_chr1-4_0545_peptide → PAS_chr1-4_0545_folding  (cytoplasm)

11379. PAS_chr1-4_0545 Misfolding
   PAS_chr1-4_0545_folding → PAS_chr1-4_0545_misfolding  (cytoplasm)

11380. PAS_chr1-4_0545 Misfolding
   PAS_chr1-4_0545_misfolding → PAS_chr1-4_0545_subunit  (cytoplasm)

11381. r_PAS_chr1-4_0545_subunit_degradation
   534 H2O + 534 ATP + PAS_chr1-4_0545_subunit → 534 H+ + 534 Phosphate + 18 L-Glutamine + 14 L-Glutamate + 534 ADP + 5 L-Methionine + 31 L-Serine + 31 L-Alanine + 33 L-Aspartate + 24 Glycine + 26 L-Asparagine + 19 L-Arginine + 3 L-Tryptophan + 15 L-Phenylalanine + 23 L-Lysine + 16 L-Tyrosine + 27 L-Threonine + 6 L-Cysteine + 35 L-Leucine + 4 L-Histidine + 29 L-Valine + 16 L-Proline + 37 L-Isoleucine  (cytoplasm)

11382. PAS_chr1-4_0551 folding into c
   PAS_chr1-4_0551_peptide → PAS_chr1-4_0551_folding  (cytoplasm)

11383. PAS_chr1-4_0551 Misfolding
   PAS_chr1-4_0551_folding → PAS_chr1-4_0551_misfolding  (cytoplasm)

11384. PAS_chr1-4_0551 Misfolding
   PAS_chr1-4_0551_misfolding → PAS_chr1-4_0551_subunit  (cytoplasm)

11385. r_PAS_chr1-4_0551_subunit_degradation
   1752 H2O + 1752 ATP + PAS_chr1-4_0551_subunit → 1752 H+ + 1752 Phosphate + 53 L-Glutamine + 86 L-Glutamate + 1752 ADP + 29 L-Methionine + 126 L-Serine + 98 L-Alanine + 85 L-Aspartate + 111 Glycine + 67 L-Asparagine + 61 L-Arginine + 16 L-Tryptophan + 55 L-Phenylalanine + 62 L-Lysine + 33 L-Tyrosine + 62 L-Threonine + 15 L-Cysteine + 132 L-Leucine + 21 L-Histidine + 92 L-Valine + 63 L-Proline + 82 L-Isoleucine  (cytoplasm)

11386. PAS_chr1-4_0561 folding into c
   PAS_chr1-4_0561_peptide → PAS_chr1-4_0561_folding  (cytoplasm)

11387. PAS_chr1-4_0561 Misfolding
   PAS_chr1-4_0561_folding → PAS_chr1-4_0561_misfolding  (cytoplasm)

11388. PAS_chr1-4_0561 Misfolding
   PAS_chr1-4_0561_misfolding → PAS_chr1-4_0561_subunit  (cytoplasm)

11389. r_PAS_chr1-4_0561_subunit_degradation
   644 H2O + 644 ATP + PAS_chr1-4_0561_subunit → 644 H+ + 644 Phosphate + 22 L-Glutamine + 39 L-Glutamate + 644 ADP + 10 L-Methionine + 24 L-Serine + 36 L-Alanine + 28 L-Aspartate + 38 Glycine + 18 L-Asparagine + 20 L-Arginine + 3 L-Tryptophan + 21 L-Phenylalanine + 36 L-Lysine + 19 L-Tyrosine + 26 L-Threonine + 6 L-Cysteine + 53 L-Leucine + 9 L-Histidine + 28 L-Valine + 27 L-Proline + 34 L-Isoleucine  (cytoplasm)

11390. PAS_chr1-4_0566 folding into c
   PAS_chr1-4_0566_peptide → PAS_chr1-4_0566_folding  (cytoplasm)

11391. PAS_chr1-4_0566 Misfolding
   PAS_chr1-4_0566_folding → PAS_chr1-4_0566_misfolding  (cytoplasm)

11392. PAS_chr1-4_0566 Misfolding
   PAS_chr1-4_0566_misfolding → PAS_chr1-4_0566_subunit  (cytoplasm)

11393. r_PAS_chr1-4_0566_subunit_degradation
   495 H2O + 495 ATP + PAS_chr1-4_0566_subunit → 495 H+ + 495 Phosphate + 14 L-Glutamine + 21 L-Glutamate + 495 ADP + 10 L-Methionine + 33 L-Serine + 15 L-Alanine + 17 L-Aspartate + 21 Glycine + 24 L-Asparagine + 8 L-Arginine + 3 L-Tryptophan + 22 L-Phenylalanine + 22 L-Lysine + 17 L-Tyrosine + 20 L-Threonine + 7 L-Cysteine + 42 L-Leucine + 18 L-Histidine + 21 L-Valine + 18 L-Proline + 29 L-Isoleucine  (cytoplasm)

11394. PAS_chr1-4_0579 folding into c
   PAS_chr1-4_0579_peptide → PAS_chr1-4_0579_folding  (cytoplasm)

11395. PAS_chr1-4_0579 Misfolding
   PAS_chr1-4_0579_folding → PAS_chr1-4_0579_misfolding  (cytoplasm)

11396. PAS_chr1-4_0579 Misfolding
   PAS_chr1-4_0579_misfolding → PAS_chr1-4_0579_subunit  (cytoplasm)

11397. r_PAS_chr1-4_0579_subunit_degradation
   570 H2O + 570 ATP + PAS_chr1-4_0579_subunit → 570 H+ + 570 Phosphate + 11 L-Glutamine + 27 L-Glutamate + 570 ADP + 8 L-Methionine + 30 L-Serine + 20 L-Alanine + 33 L-Aspartate + 38 Glycine + 18 L-Asparagine + 25 L-Arginine + 6 L-Tryptophan + 18 L-Phenylalanine + 20 L-Lysine + 19 L-Tyrosine + 33 L-Threonine + 5 L-Cysteine + 46 L-Leucine + 10 L-Histidine + 29 L-Valine + 20 L-Proline + 24 L-Isoleucine  (cytoplasm)

11398. PAS_chr1-4_0598 folding into c
   PAS_chr1-4_0598_peptide → PAS_chr1-4_0598_folding  (cytoplasm)

11399. PAS_chr1-4_0598 Misfolding
   PAS_chr1-4_0598_folding → PAS_chr1-4_0598_misfolding  (cytoplasm)

11400. PAS_chr1-4_0598 Misfolding
   PAS_chr1-4_0598_misfolding → PAS_chr1-4_0598_subunit  (cytoplasm)

11401. r_PAS_chr1-4_0598_subunit_degradation
   936 H2O + 936 ATP + PAS_chr1-4_0598_subunit → 936 H+ + 936 Phosphate + 18 L-Glutamine + 49 L-Glutamate + 936 ADP + 15 L-Methionine + 35 L-Serine + 43 L-Alanine + 60 L-Aspartate + 41 Glycine + 38 L-Asparagine + 32 L-Arginine + 12 L-Tryptophan + 36 L-Phenylalanine + 72 L-Lysine + 24 L-Tyrosine + 40 L-Threonine + 4 L-Cysteine + 55 L-Leucine + 14 L-Histidine + 53 L-Valine + 25 L-Proline + 55 L-Isoleucine  (cytoplasm)

11402. PAS_chr1-4_0601_Post_translation_PSTA_sec_RAC_complex
   PAS_chr1-4_0601_peptide → PAS_chr1-4_0601_translocate_1  (cytoplasm)

11403. PAS_chr1-4_0601_Post_translation_PSTA_sec_Ssa1_Ydj1_Snl1_complex
   H2O + ATP + PAS_chr1-4_0601_translocate_1 → H+ + Phosphate + ADP + PAS_chr1-4_0601_translocate_2  (cytoplasm)

11404. PAS_chr1-4_0601_Post_translation_PSTA_sec_SEC61SEC63C_complex
   PAS_chr1-4_0601_translocate_2 → PAS_chr1-4_0601_translocate_3  (cytoplasm)

11405. PAS_chr1-4_0604 folding into c
   PAS_chr1-4_0604_peptide → PAS_chr1-4_0604_folding  (cytoplasm)

11406. PAS_chr1-4_0604 Misfolding
   PAS_chr1-4_0604_folding → PAS_chr1-4_0604_misfolding  (cytoplasm)

11407. PAS_chr1-4_0604 Misfolding
   PAS_chr1-4_0604_misfolding → PAS_chr1-4_0604_subunit  (cytoplasm)

11408. r_PAS_chr1-4_0604_subunit_degradation
   453 H2O + 453 ATP + PAS_chr1-4_0604_subunit → 453 H+ + 453 Phosphate + 14 L-Glutamine + 14 L-Glutamate + 453 ADP + 4 L-Methionine + 16 L-Serine + 36 L-Alanine + 22 L-Aspartate + 28 Glycine + 15 L-Asparagine + 11 L-Arginine + 5 L-Tryptophan + 17 L-Phenylalanine + 25 L-Lysine + 11 L-Tyrosine + 24 L-Threonine + L-Cysteine + 30 L-Leucine + 8 L-Histidine + 36 L-Valine + 16 L-Proline + 17 L-Isoleucine  (cytoplasm)